Cofactor and Prosthetic Group Biosynthesis in an organism or community that the file does not name
Subsystem of Mergem of iYO844 translated to bigg (mergem v1.1.0) (felipeg210303/GEMcompare), a genome-scale metabolic model of an organism or community that the file does not name. It holds 11 reactions and 13 genes.
The model file names no subsystems; reactions are grouped by the subsystem or pathway that their identifiers have in BiGG, VMH, KEGG or MetaCyc, so a group may be only a fragment of its pathway.

- glutrna + h + nadph => glu1sa + nadp + trnaglu in the cytoplasm. glutamyl-tRNA reductase (EC 1.2.1.70), encoded by BG10340.
- atp + h + nmn <=> nad + ppi in the cytoplasm. nicotinamide-nucleotide adenylyltransferase (EC 2.7.7.1, 2.7.7.18), encoded by BG11638.
- chor + gln-L => 4adcho + glu-L in the cytoplasm. 4-amino-4-deoxychorismate synthase (EC 2.6.1.85), encoded by BG10138 and BG10137.
- atp + dhpt + glu-L => adp + dhf + h + pi in the cytoplasm. dihydrofolate synthase (EC 6.3.2.12, 6.3.2.17), encoded by BG10322.
- chor <=> ichor in the cytoplasm. isochorismate synthase (EC 5.4.4.2), encoded by BG11242 or BG10682.
- 2 dmlz => 4r5au + ribflv in the cytoplasm. riboflavin synthase (EC 2.5.1.9), encoded by BG10519 and BG10521.
- ru5p-D => db4p + for + h in the cytoplasm. 3,4-Dihydroxy-2-butanone-4-phosphate (EC 4.1.99.12), encoded by BG10520.
- asp-L + h => ala-B + co2 in the cytoplasm. aspartate 1-decarboxylase (EC 4.1.1.11, 4.1.1.15), encoded by BG11493.
- atp + pnto-R => 4ppan + adp + h in the cytoplasm. pantothenate kinase (EC 2.7.1.33), encoded by BG11748.
- dhap + iasp => 2 h2o + pi + quln in the cytoplasm. quinolinate synthase (EC 2.5.1.72), encoded by BG12629.
- h2o + nmn <=> pi + rnam in the cytoplasm. Nicotinamide ribonucleotide phosphohydrolase (EC 3.1.3.-, 3.1.3.5), no gene assigned.

Genes: BG10340, BG11638, BG10138, BG10137, BG11242, BG10682, BG10322, BG10519, BG10521, BG10520, BG11493, BG11748, BG12629